One subsystem of filtered-Reactions.tbl (DriesClose/Validation-PaRMMoSaHN), a genome-scale metabolic model of an organism or community that the file does not name: 6 reactions and 1 gene.

1. ATP:NAD+ 2'-phosphotransferase, EC 2.7.1.23
   ATP + NAD -> H+ + ADP + NADP  (cytosol)
   Genes: OCPOBL_03615

2. NAD kinase (GTP), EC 2.7.1.23
   NAD + GTP -> H+ + NADP + GDP  (cytosol)
   Genes: OCPOBL_03615

3. NAD kinase (dATP), EC 2.7.1.23
   NAD + dATP -> H+ + NADP + dADP  (cytosol)
   Genes: OCPOBL_03615

4. NAD kinase (dGTP), EC 2.7.1.23
   NAD + dGTP -> H+ + NADP + dGDP  (cytosol)
   Genes: OCPOBL_03615

5. NAD kinase (dCTP), EC 2.7.1.23
   NAD + dCTP -> H+ + NADP + dCDP  (cytosol)
   Genes: OCPOBL_03615

6. NAD kinase (dTTP), EC 2.7.1.23
   NAD + TTP -> H+ + NADP + dTDP  (cytosol)
   Genes: OCPOBL_03615

Subsystem: NAD phosphorylation and transhydrogenation